Path2Models BMID000000141806: Glyoxylate and dicarboxylate metabolism
Organism: Parachlamydia acanthamoebae (strain UV7)
15 reactions and 14 genes.
The model assigns no subsystems; reactions are grouped by the KEGG pathway of their KEGG reaction, so a group may be only a fragment of its pathway. Arrows are two-way because the pipeline did not curate directions.

1. isocitrate hydro-lyase (cis-aconitate-forming) (MNXR30609_i), EC 4.2.1.3
   H2O + cis-aconitate(3-) ⇌ isocitrate(3-)  (intracellular)
   Genes: PUV_01700
   KEGG R01900

2. isocitrate glyoxylate-lyase (succinate-forming) (MNXR31733_i), EC 4.1.3.1
   isocitrate(3-) ⇌ succinate(2-) + glyoxylate  (intracellular)
   Genes: PUV_11650
   KEGG R00479

3. acetyl-CoA:glyoxylate C-acetyltransferase (thioester-hydrolysing, carboxymethyl-forming) (MNXR3388_i), EC 2.3.3.9, 4.1.3.2
   H2O + acetyl-CoA(4-) + glyoxylate ⇌ H(+) + CoA + (S)-malate  (intracellular)
   Genes: PUV_11660
   KEGG R00472

4. (S)-malate:NAD+ oxidoreductase (MNXR3464_i), EC 1.1.1.299, 1.1.1.37, 1.1.1.38
   H(+) + NADH(2-) + oxaloacetate ⇌ NAD(+) + (S)-malate  (intracellular)
   Genes: PUV_14460
   KEGG R00342

5. glycine synthase (MNXR2758_i), EC 1.4.4.2, 1.8.1.4, 2.1.2.10
   glycine + (6S)-5,6,7,8-tetrahydrofolate + NAD(+) ⇌ NADH(2-) + CO(2) + NH4(+) + (6R)-5,10-methylenetetrahydrofolate  (intracellular)
   Genes: PUV_02400 or PUV_02390
   KEGG R01221

6. Oxalate carboxy-lyase (MNXR3998_i), EC 4.1.1.2
   H(+) + oxalate(2-) ⇌ CO(2) + formate  (intracellular)
   Genes: PUV_11220
   KEGG R00522

7. 5,10-Methylenetetrahydrofolate:glycine hydroxymethyltransferase (MNXR2619_i), EC 2.1.2.1
   (6R)-5,10-methylenetetrahydrofolate + H2O + glycine ⇌ L-serine + (6S)-5,6,7,8-tetrahydrofolate  (intracellular)
   Genes: PUV_05830 or PUV_02390
   KEGG R00945

8. L-Serine:glyoxylate aminotransferase (MNXR5465_i), EC 2.6.1.45
   L-serine + glyoxylate ⇌ glycine + 3-hydroxypyruvate  (intracellular)
   Genes: PUV_05830
   KEGG R00588

9. L-Glutamate:ammonia ligase (ADP-forming) (MNXR32767_i), EC 6.3.1.2
   H(+) + L-glutamine zwitterion + ADP + phosphate ⇌ NH4(+) + ATP + L-glutamate  (intracellular)
   Genes: PUV_13460
   KEGG R00253

10. citrate hydro-lyase (cis-aconitate-forming) (MNXR443_i), EC 4.2.1.3, 4.2.1.4
   H2O + cis-aconitate(3-) ⇌ citrate  (intracellular)
   Genes: PUV_01700
   KEGG R01325

11. acetyl-CoA:oxaloacetate C-acetyltransferase (thioester-hydrolysing) (MNXR1298_i), EC 2.3.3.1, 2.3.3.3, 4.1.3.7
   H2O + acetyl-CoA(4-) + oxaloacetate ⇌ H(+) + CoA + citrate  (intracellular)
   Genes: PUV_14470
   KEGG R00351

12. Acetyl-CoA:acetyl-CoA C-acetyltransferase (MNXR341_i), EC 2.3.1.16, 2.3.1.9
   CoA + acetoacetyl-CoA(4-) ⇌ 2 acetyl-CoA(4-)  (intracellular)
   Genes: PUV_22440
   KEGG R00238

13. ATP:(R)-glycerate 3-phosphotransferase (MNXR2756_i), EC 2.7.1.31
   H(+) + 3-phospho-D-glycerate + ADP ⇌ D-glycerate + ATP  (intracellular)
   Genes: PUV_11450
   KEGG R01514

14. (3R)-3-Hydroxybutanoyl-CoA hydro-lyase (MNXR154_i), EC 1.1.1.36, 4.2.1.55
   H2O + crotonoyl-CoA(4-) ⇌ (R)-3-hydroxybutanoyl-CoA(4-)  (intracellular)
   Genes: PUV_22460
   KEGG R03027

15. hydrogen-peroxide:hydrogen-peroxide oxidoreductase (MNXR1045_i), EC 1.11.1.21, 1.11.1.6
   2 H2O + dioxygen ⇌ 2 hydrogen peroxide  (intracellular)
   Genes: PUV_26080
   KEGG R00009